Glyoxylate and dicarboxylate metabolism in Desulfococcus multivorans
Subsystem of KBase model GCF_001854245.1, a genome-scale metabolic model of Desulfococcus multivorans. It holds 9 reactions and 10 genes.
The model file names no subsystems; reactions are grouped by the subsystem or pathway that their identifiers have in BiGG, VMH, KEGG or MetaCyc, so a group may be only a fragment of its pathway.

reaction | equation | compartment | EC | gene rule | PMID
(3R)-3-Hydroxybutanoyl-CoA hydro-lyase | (R)-3-Hydroxybutanoyl-CoA <-> H2O + Crotonyl-CoA | cytosol | 4.2.1.55 | dmul_RS11250 | -
(R)-Glycerate:NAD+ oxidoreductase | NAD + Glycerate <-> NADH + H+ + Tartronate semialdehyde | cytosol | 1.1.1.60 | dmul_RS13510 | -
(R)-Glycerate:NADP+ oxidoreductase | NADP + Glycerate <-> NADPH + H+ + Tartronate semialdehyde | cytosol | 1.1.1.60 | dmul_RS13510 | -
isocitrate glyoxylate-lyase (succinate-forming) | Isocitrate <-> Succinate + Glyoxalate | cytosol | 4.1.3.1 | dmul_RS18000 | -
hydrogen-peroxide:hydrogen-peroxide oxidoreductase | 2 H2O2 -> 2 H2O + O2 | cytosol | 1.11.1.21, 1.11.1.6 | dmul_RS17690 | -
Formate:NAD+ oxidoreductase | NAD + Formate -> NADH + CO2 | cytosol | 1.17.1.9, 1.2.1.2 | (dmul_RS01200 and dmul_RS01315 and dmul_RS06725) or dmul_RS10300 | -
2-Phosphoglycolate phosphohydrolase | H2O + 2-Phosphoglycolate -> Phosphate + Glycolate | cytosol | 3.1.3.18 | dmul_RS00065 | -
Glycolate:oxygen 2-oxidoreductase | O2 + Glycolate -> H2O2 + Glyoxalate | cytosol | 1.1.3.15 | dmul_RS08545 | -
glycolaldehyde:NAD+ oxidoreductase | H2O + NAD + Glycolaldehyde -> NADH + 2 H+ + Glycolate | cytosol | 1.2.1.21 | - | -